One subsystem of Recon2.2_FBC_trimmed_final (PhysiCelldFBA/dfba_sbml_models), a genome-scale metabolic model of an organism or community that the file does not name: 5 reactions and 4 genes.
The model file names no subsystems; reactions are grouped by the subsystem or pathway that their identifiers have in BiGG, VMH, KEGG or MetaCyc, so a group may be only a fragment of its pathway.

1. glycerate kinase, EC 2.7.1.165, 2.7.1.31
   ATP(4-) + D-glycerate => 2-phosphonato-D-glycerate(3-) + ADP(3-) + H+  (cytoplasm)

2. phosphoglycerate dehydrogenase, EC 1.1.1.95
   3-phosphonato-D-glycerate(3-) + NAD(1-) => 3-phosphonatooxypyruvate(3-) + H+ + NADH(2-)  (cytoplasm)
   Genes: HGNC_8923

3. phosphoserine transaminase, EC 2.6.1.52
   3-phosphonatooxypyruvate(3-) + L-glutamate(1-) => 2-oxoglutarate(2-) + O-phospho-L-serine  (cytoplasm)
   Genes: HGNC_19129

4. phosphoserine phosphatase (L-serine), EC 3.1.3.3
   H2O + O-phospho-L-serine => phosphate + L-serine  (cytoplasm)
   Genes: HGNC_9577

5. glycine hydroxymethyltransferase, reversible, EC 2.1.2.1
   L-serine + (6S)-5,6,7,8-tetrahydrofolate(2-) <=> glycine + H2O + (6R)-5,10-methylenetetrahydrofolate(2-)  (cytoplasm)
   Genes: HGNC_10850

Subsystem: Glycine and Serine Metabolism